A KEGG organism pathway
Organism: Alteromonas sp. BL110 (Prokaryotes > Bacteria > other Gammaproteobacteria > Alteromonas)
Genes are placed on KEGG's reference pathway by orthology. The organism may not use every step.
Only part of this genome's gene assignments is listed here.

Reactions
2-Chloroethanol => Chloroacetaldehyde. 2-Chloroethanol + 2 Ferricytochrome c <=> Chloroacetaldehyde + 2 Ferrocytochrome c + 2 H+ (R05285, EC 1.1.2.8). Catalysed by alcohol dehydrogenase (cytochrome c): D1814_02280.

Name of this pathway: Chloroalkane and chloroalkene degradation - Alteromonas sp. BL110
KEGG pathway alta00625
Class: Metabolism > Xenobiotics biodegradation and metabolism
